292.0 (lanl/friendlyNets): Exchange and demand reactions
Organism: Burkholderia cepacia
124 reactions.

Boundary reactions, extracellular space, both ways: H+; Fumarate; Nitrite; Ornithine; Urea; Succinate; 4-Hydroxybenzoate; L-methionine R-oxide; Pb; Xylose; PPi; Putrescine; Salicin; Cd2+; Cbl; L-Lysine; Cadaverine; GLUM; D-Fructose; Glycerol-3-phosphate; H2O; Ca2+; Cu2+; L-Leucine; D-Mannitol; Cys-Gly; (R)-3-Hydroxybutanoate; NH3; Ni2+; hexanesulfonate; Malonate; Na+; Maltose; K+; Glycerol; Phosphate; GABA; L-Methionine; Citrate; Zn2+; L-Histidine; Sucrose; ethanesulfonate; Dulcose; Taurine; Spermidine; Ferrichrome; D-Methionine; N-Acetyl-D-glucosamine; L-Alanine; Gly-Cys; Ursin; Glucuronate; XAN; L-Asparagine; Allantoin; L-Arabinose; Amylotriose; Sorbitol; D-Galacturonate; D-Alanine; Cytosine; L-Aspartate; D-Galactonate; D-Mannose; Thiamin; Acetoacetate; Butyrate; L-Lactate; L-Glutamate; Isethionate; butanesulfonate; BET; L-Tryptophan; Sulfate; L-Proline; D-Glucarate; Mn2+; Co2+; L-Methionine S-oxide; Cl-; 2-Oxoglutarate; Hg2+; Aminoethanol; D-Malate; L-Cysteate; D-Glucose; Nitrate; Carnitine; MOPS; TRHL; D-Ribose; HYXN; Sulfoacetate; Mg; H2S2O3; Maltohexaose; L-Tyrosine; L-Isoleucine; Vitamin B12; Choline; methanesulfonate; Uracil; L-Glutamine; L-Valine; Thymine; L-Phenylalanine; L-Malate; Shikimate; L-Cystine; GSH; Ciliatine; Calomide; Ala-Ala; fe3; O2; CO2.

Boundary reactions, cytosol, leaves the system: S-Adenosyl-4-methylthio-2-oxobutanoate; Biomass; glycogen(n-1).

Boundary reactions, extracellular space, enters the system: Glycogen; Fe2+; BIOT; 1,2-Diacyl-sn-glycerol dioctadecanoyl.